One subsystem of HS (PaulineGHG/aucomana), a genome-scale metabolic model of an organism or community that the file does not name: 3 reactions and 2 genes.

reaction | equation | compartment | EC | gene rule | PMID
isopentenyl-diphosphate delta-isomerase, type 1 | isopentenyl diphosphate <-> prenyl diphosphate | cytosol | - | CP000802_1_3043 | -
Dimethylallyl-diphosphate:isopentenyl-diphosphate | prenyl diphosphate + isopentenyl diphosphate -> geranyl diphosphate + diphosphate | cytosol | - | CP000802_1_0491 | -
geranyltranstransferase | geranyl diphosphate + isopentenyl diphosphate -> (2E,6E)-farnesyl diphosphate + diphosphate | cytosol | - | CP000802_1_0491 | -

Subsystem: all-trans-farnesol biosynthesis